Oxford Tomato Core Model (cropsinsilico/ODE_FBA_Photosynthesis2021): starch degradation
Organism: an organism or community that the file does not name
5 reactions.

reaction | equation | compartment | EC | gene rule | PMID
RXN-1826:starch phosphorylase | STARCH + Pi -> GLC-1-P | plastid | 2.4.1.1 | - | -
PHOSPHOGLUCMUT-RXN:|Phosphoglucomutase| | GLC-1-P <-> GLC-6-P | plastid | 5.4.2.2 | - | -
PHOSPHOGLUCMUT-RXN:|Phosphoglucomutase| | GLC-1-P <-> GLC-6-P | cytoplasm | 5.4.2.2 | - | -
RXN-1827:NIL | H2O + 2 STARCH -> MALTOSE | plastid | 3.2.1.2 | - | -
RXN-2141:NIL | H2O + MALTOSE -> 2 beta-D-Glucose | plastid | 3.2.1.20 | - | -